One subsystem of Path2Models BMID000000141604, a genome-scale metabolic model of Salinispora tropica (strain ATCC BAA-916 / DSM 44818 / CNB-440): 1 reaction and 4 genes.
The model assigns no subsystems; reactions are grouped by the KEGG pathway of their KEGG reaction, so a group may be only a fragment of its pathway. Arrows are two-way because the pipeline did not curate directions.

1. (1S,2R)-1-C-(indol-3-yl)glycerol 3-phosphate D-glyceraldehyde-3-phosphate-lyase, EC 4.1.2.8, 4.2.1.20
   indole + D-glyceraldehyde 3-phosphate <-> (1S,2R)-1-C-(indol-3-yl)glycerol 3-phosphate(2-)  (intracellular)
   Genes: trpA [Strop_3170] or MetaCyc_GI49_690_MONOMER or MetaCyc_GI49_3206_MONOMER or MetaCyc_GI49_3207_MONOMER

Genes: trpA, MetaCyc_GI49_690_MONOMER, MetaCyc_GI49_3206_MONOMER, MetaCyc_GI49_3207_MONOMER

Subsystem: Benzoxazinoid biosynthesis